1461580.3 (emmamglass/ProbioticsAndWomensHealth): Glycerophospholipid metabolism
Organism: Neobacillus jeddahensis
19 reactions and 29 genes.
The model file names no subsystems; reactions are grouped by the subsystem or pathway that their identifiers have in BiGG, VMH, KEGG or MetaCyc, so a group may be only a fragment of its pathway.
The model names genes by KEGG entries, such as abf:AMK58_13190. These are probably homologs, not this organism's own genes.

reaction | equation | compartment | EC | gene rule | PMID
Phosphatidylcholine phosphatidohydrolase | Lecithin + H2O ⇌ H+ + Choline + 1,2-diacyl-sn-glycerol 3-phosphate | cytosol | 3.1.4.4 | abf:AMK58_13190 or hdi:HDIA_2150 or hte:Hydth_1805 | -
Phosphatidylethanolamine phosphatidohydrolase | Phosphatidylethanolamine + H2O ⇌ H+ + Aminoethanol + 1,2-diacyl-sn-glycerol 3-phosphate | cytosol | 3.1.4.4 | abf:AMK58_13190 or hdi:HDIA_2150 or hte:Hydth_1805 | -
Ethanolamine Ammonia-Lyase (Acetaldehyde-Forming) | Aminoethanol → NH3 + Acetaldehyde | cytosol | 4.3.1.7 | fpla:A4U99_13320 | -
CTP:phosphatidate cytidyltransferase | CTP + 1,2-diacyl-sn-glycerol 3-phosphate ⇌ PPi + CDP-diacylglycerol | cytosol | 2.7.7.41 | gst:HW35_16790 | -
CDPdiacylglycerol:sn-glycerol-3-phosphate 3-phosphatidyltransferase | CDP-diacylglycerol + Glycerol-3-phosphate ⇌ Phosphatidylglycerophosphate + CMP + H+ | cytosol | 2.7.8.5 | nmk:CHR53_09875 | -
Phosphatidylglycerophosphate phosphohydrolase | H2O + Phosphatidylglycerophosphate ⇌ Phosphate + Phosphatidylglycerol | cytosol | 3.1.3.27 | bpu:BPUM_2891 | -
cardiolipin synthase | 2 Phosphatidylglycerol ⇌ Cardiolipin + Glycerol | cytosol | 2.7.8.- | gst:HW35_09295 or gst:HW35_15345 or anr:Ana3638_18280 or xph:XppCFBP6546_13635 or paen:P40081_26000 or paej:H70737_10705 or pbd:PBOR_25860 | -
Phsophatidyl-L-serine carboxy-lyase | ps_BS + H+ ⇌ CO2 + Phosphatidylethanolamine | cytosol | 4.1.1.65 | lst:LSS_02669 or lbl:LBL_1850 or nmk:CHR53_20245 | -
L-2-Lysophosphatidylethanolamine aldehydohydrolase | L-1-Lysophosphatidylethanolamine + H2O ⇌ Carboxylic acid + H+ + Glycerophosphoethanolamine | cytosol | 3.1.1.5 | aym:YM304_37040 or dal:Dalk_2094 | -
1-Acyl-sn-glycero-3-phosphoethanolamine aldehydohydrolase | L-2-Lysophosphatidylethanolamine + H2O ⇌ Carboxylic acid + H+ + Glycerophosphoethanolamine | cytosol | 3.1.1.5 | aym:YM304_37040 or dal:Dalk_2094 | -
2-Lysophosphatidylcholine Acylhydrolase | 2-Lysolecithin + H2O ⇌ Carboxylic acid + H+ + Glycerophosphocholine | cytosol | 3.1.1.5 | aym:YM304_37040 or dal:Dalk_2094 | -
Sn-Glycero-3-Phosphocholine Glycerophosphohydrolase | Glycerophosphocholine + H2O → Choline + H+ + Glycerol-3-phosphate | cytosol | 3.1.4.2, 3.1.4.46 | ntr:B0W44_01640 or bhk:B4U37_04105 or nmk:CHR53_19450 or bcl:ABC0351 | -
RXN-6841 | FAD + Glycerol-3-phosphate ⇌ Glycerone-phosphate + FADH2 | cytosol | 1.1.5.3, 1.1.99.5 | nmk:CHR53_08745 or bck:BCO26_0300 or asoc:CB4_00942 | -
1.1.1.8-RXN | NAD + Glycerol-3-phosphate ⇌ NADH + H+ + Glycerone-phosphate | cytosol | 1.1.1.8, 1.1.1.94 | nmk:CHR53_18900 | -
Glycerol-3-Phosphate Dehydrogenase (Nad(P)+)-(Nadp) | NADP + Glycerol-3-phosphate ⇌ NADPH + H+ + Glycerone-phosphate | cytosol | 1.1.1.94 | nmk:CHR53_18900 | -
CTP:sn-glycerol-3-phosphate cytidylyltransferase | CTP + Glycerol-3-phosphate ⇌ CDPglycerol + PPi | cytosol | 2.7.7.39 | bcir:C2I06_14135 | -
Geranylgeranyl Diphosphate:Sn-Glyceryl Phosphate Geranylgeranyltransferase | Glycerol-3-phosphate + Geranylgeranyl diphosphate → sn-3-O-(Geranylgeranyl)glycerol 1-phosphate + PPi + H+ | cytosol | 2.5.1.41 | afu:AF_0403 | -
2-Acyl-sn-glycero-3-phosphocholine acylhydrolase | 3-Lysolecithin + H2O ⇌ H+ + Glycerophosphocholine + Fatty acid | cytosol | 3.1.1.5 | aym:YM304_37040 or dal:Dalk_2094 | -
Glycerophosphodiester phosphodiesterase (Glycerophosphoethanolamine) | Glycerophosphoethanolamine + H2O → Glycerol-3-phosphate + Aminoethanol + H+ | cytosol | 3.1.4.2, 3.1.4.46 | ntr:B0W44_01640 or bhk:B4U37_04105 or nmk:CHR53_19450 or bcl:ABC0351 | -